lane122s000601_bin.9.p (franciscozorrilla/soil_auxo): Central Metabolism
Organism: an organism or community that the file does not name
3 reactions and 4 genes.
The model file names no subsystems; reactions are grouped by the subsystem or pathway that their identifiers have in BiGG, VMH, KEGG or MetaCyc, so a group may be only a fragment of its pathway.

1. Fumarate reductase / succinate dehydrogenase (irreversible) (periplasmic, membrane potential dissipating) (FRD2rpp)
   2 H+ [periplasm] + Menaquinone 8 [cytosol] + Succinate [cytosol] → Fumarate [cytosol] + 2 H+ [cytosol] + Menaquinol 8 [cytosol]
   Genes: NODE_91_length_3485_cov_1_844777_3
   MetaNetX MNXR99638

2. Isobutyryl-CoA mutase (IBTMr), EC 5.4.99.13
   Butanoyl-CoA ⇌ Isobutyryl-CoA  (cytosol)
   Genes: NODE_254_length_2099_cov_1_300692_3 and NODE_360_length_1643_cov_0_948276_2
   Rhea 13141, 13142; KEGG R01181; MetaNetX MNXR100777

3. Vinylacetyl-CoA Delta-isomerase (VACOAI), EC 5.3.3.3
   Vinylacetyl-CoA ⇌ Crotonoyl-CoA  (cytosol)
   Genes: NODE_111_length_3253_cov_1_909950_3
   Rhea 10572, 10573; KEGG R03031; MetaNetX MNXR105181